De Novo Triacylglycerol Biosynthesis TG(21:0/8:0/15:0) (PW140855)

Organism: Mus musculus
Category: Metabolic
Propagated by homology from PW027266

Reactions among these elements:
1. Dihydroxyacetone phosphate + NADH => Glycerol 3-phosphate + NAD; enzyme: Glycerol-3-phosphate dehydrogenase [NAD(+)], cytoplasmic (Gpd1)
2. Heneicosanoyl-CoA + Glycerol 3-phosphate => Coenzyme A + LysoPA(21:0/0:0); enzyme: Glycerol-3-phosphate acyltransferase (Gpam)
3. LysoPA(21:0/0:0) + Octanoyl-CoA => Coenzyme A + PA(21:0/8:0); enzyme: 1-Acyl-sn-glycerol-3-phosphate acyltransferase (Agpat2)
4. PA(21:0/8:0) + Water => DG(21:0/8:0/0:0) + Phosphate; enzyme: Phosphatidate phosphatase (Lpin1)
5. DG(21:0/8:0/0:0) + Pentadecanoyl-CoA => TG(21:0/8:0/15:0) + Coenzyme A; enzyme: Diacylglycerol O-acyltransferase

Proteins:
Glycerol-3-phosphate dehydrogenase [NAD(+)], cytoplasmic (Gpd1, P13707); Glycerol-3-phosphate dehydrogenase [NAD(+)], cytoplasmic (Gpd1, Q5DTS5); Glycerol-3-phosphate acyltransferase; 1-acyl-sn-glycerol-3-phosphate acyltransferase

Genes in the diagram:
Gpam, Agpat1, Lpin1, Dgat1

Metabolites:
Coenzyme A; DG(21:0/8:0/0:0); Dihydroxyacetone phosphate; Glycerol 3-phosphate; Heneicosanoyl-CoA; Hydrogen Ion; LysoPA(21:0/0:0); NAD; NADH; Octanoyl-CoA; PA(21:0/8:0); Pentadecanoyl-CoA; Phosphate; TG(21:0/8:0/15:0); Water

Summary:
A triglyceride (TG, triacylglycerol, TAG, or triacylglyceride) is an ester derived from glycerol and three fatty acids. Triglycerides are the main constituents of body fat in humans and other animals, as well as vegetable fat. They are also present in the blood to enable the bidirectional transference of adipose fat and blood glucose from the liver, and are a major component of human skin oils. (Wikipedia) De novo biosynthesis of triglycerides is also known as the phosphatidic acid pathway, and it is mainly associated with the liver and adipose tissue. All membrane-localized enzymes are coloured dark green in the image. First, dihydroxyacetone phosphate (or glycerone phosphate) from glycolysis is used by the cytosolic enzyme glycerol-3-phosphate dehydrogenase [NAD(+)] to synthesize sn-glycerol 3-phosphate. Second, the mitochondrial outer membrane enzyme glycerol-3-phosphate acyltransferase esterifies an acyl-group to the sn-1 position of sn-glycerol 3-phosphate to form 1-acyl-sn-glycerol 3-phosphate (lysophosphatidic acid or LPA). The next three steps are localized to the endoplasmic reticulum membrane. The enzyme 1-acyl-sn-glycerol-3-phosphate acyltransferase converts LPA into phosphatidic acid (1,2-diacyl-sn-glycerol 3-phosphate) by esterifying an acyl-group to the sn-2 position of the glycerol backbone. Next, magnesium-dependent phosphatidate phosphatase catalyzes the conversion of phosphatidic acid into diacylglycerol. Last, the enzyme diacylglycerol O-acyltransferase synthesizes triacylglycerol from diacylglycerol and a fatty acyl-CoA.